Generated by homology with MetaCyc database (JunGeng/Microbiota-D3): folate transformations II
Organism: Parabacteroides merdae ATCC 43184
9 reactions and 9 genes.

reaction | equation | compartment | EC | gene rule | PMID
HOMOCYSMETB12-RXN: cob(I)alamin-dependent methionine synthase | 5-METHYL-THF-GLU-N + L-homocysteine → L-methionine + H4PteGlun | system | 2.1.1.13 | metH | -
GLYOHMETRANS-RXN: serine hydroxymethyltransferase;5,10-methylenetetrahydrofolate:glycine hydroxymethyltransferase | L-serine + H4PteGlun ⇌ glycine + (-)CH2H4folate + H2O | system | 2.1.2.1 | glyA | -
GCVMULTI-RXN: gcv system;glycine decarboxylase;glycine cleavage complex | glycine + NAD+ + H4PteGlun ⇌ ammonium + CO2 + (-)CH2H4folate + NADH | system | - | gcvT or gcvP | -
THYMIDYLATESYN-RXN: dTMP synthase;thymidylate synthase;5,10-methylenetetrahydrofolate:dUMP C-methyltransferase | dUMP + (-)CH2H4folate → DIHYDROFOLATE-GLU-N + dTMP | system | 2.1.1.45 | DY317_RS06285 | -
DIHYDROFOLATEREDUCT-RXN: dihydrofolate reductase | DIHYDROFOLATE-GLU-N + NADPH + H+ → NADP+ + H4PteGlun | system | 1.5.1.3 | DY317_RS06290 | -
FORMATETHFLIG-RXN: formate--tetrahydrofolate ligase;formate:tetrahydrofolate ligase;formyltetrahydrofolate synthetase;formate:tetrahydropteroylpolyglutamate ligase;formate-tetrahydrofolate ligase | ATP + formate + H4PteGlun ⇌ ADP + FORMYL-THF-GLU-N + phosphate | system | 6.3.4.3 | DY317_RS01730 | -
METHENYLTHFCYCLOHYDRO-RXN: methenyl tetrahydrofolate cyclohydrolase;methenyltetrahydrofolate cyclohydrolase;5,10-methenyltetrahydrofolate 5-hydrolase (decyclizing);5,10-methenyl-tetrahydropteroyl-[gamma-Glu] 5-hydrolase (decyclizing) | 5-10-METHENYL-THF-GLU-N + H2O ⇌ FORMYL-THF-GLU-N + H+ | system | 3.5.4.9 | folD or DY317_RS06775 | -
METHYLENETHFDEHYDROG-NADP-RXN: NADP-dependent methylene tetrahydrofolate dehydrogenase;NADP+-dependent methylenetetrahydrofolate dehydrogenase;NADP-dependent methylenetetrahydrofolate dehydrogenase;5,10-methylenetetrahydrofolate:NADP+ oxidoreductase | (-)CH2H4folate + NADP+ ⇌ 5-10-METHENYL-THF-GLU-N + NADPH | system | 1.5.1.5 | folD | -
RXN-6321: 5,10-methenyltetrahydrofolate hydrolase | 5-10-METHENYL-THF-GLU-N + H2O → N5-Formyl-THF-Glu-N + H+ | system | - | glyA | -

Genes: metH, glyA, gcvT, gcvP, DY317_RS01730, DY317_RS06290, DY317_RS06285, folD, DY317_RS06775